Pathway: Cationic antimicrobial peptide (CAMP) resistance - Taylorella asinigenitalis 14/45
KEGG pathway tat01503
Organism: Taylorella asinigenitalis 14/45 (Prokaryotes > Bacteria > Betaproteobacteria > Taylorella)
Derived from the reference map by orthology, which does not show that the pathway is active here.
Class: Human Diseases > Drug resistance: antimicrobial

Interactions and regulation (reference wiring, genes placed by orthology)
lpxA activates KDO2-lipid A.

Genes
amiC (KUM_0664): N-acetylmuramoyl-L-alanine amidase [K01448; EC 3.5.1.28]
KUM_0570: putative protease [K04771; EC 3.4.21.107]
dsbA (KUM_0925): thiol:disulfide interchange protein DsbA [K03673; EC 1.8.4.15]
lpxA (KUM_0092): acyl-[acyl-carrier-protein]--UDP-N-acetylglucos amine O-acyltransferase [K00677; EC 2.3.1.129]
